One subsystem of 1981510.4 (emmamglass/ProbioticsAndWomensHealth), a genome-scale metabolic model of Monoglobus pectinilyticus: 11 reactions and 18 genes.
The model file names no subsystems; reactions are grouped by the subsystem or pathway that their identifiers have in BiGG, VMH, KEGG or MetaCyc, so a group may be only a fragment of its pathway.
Gene identifiers with a prefix, such as ccl:Clocl_1223, appear to be sequence matches in KEGG and can belong to other species.

- Citrulline + ATP + L-Aspartate => L-Argininosuccinate + PPi + AMP + 2 H+ in the cytosol. ARGSS (EC 6.3.4.5), encoded by ccl:Clocl_1223.
- L-Argininosuccinate <=> L-Arginine + Fumarate in the cytosol. 2-(Nomega-L-arginino)succinate arginine-lyase (fumarate-forming) (EC 4.3.2.1), encoded by ccl:Clocl_1222.
- L-Aspartate <=> NH3 + Fumarate in the cytosol. L-Aspartate ammonia-lyase (EC 3.5.1.38, 4.3.1.1), encoded by slr:L21SP2_1966.
- 2-Oxosuccinamate + H2O <=> NH3 + Oxaloacetate in the cytosol. 2-Oxosuccinamate amidohydrolase (EC 3.5.1.-, 3.5.1.3), encoded by trm:JO41_05385.
- 2-Oxoglutaramate + H2O <=> NH3 + 2-Oxoglutarate in the cytosol. 2-Oxoglutaramate amidohydrolase (EC 3.5.1.-, 3.5.1.111, 3.5.1.3), encoded by trm:JO41_05385.
- NADP + 2 L-Glutamate <=> NADPH + 2-Oxoglutarate + L-Glutamine + H+ in the cytosol. GOGAT (EC 1.4.1.13), encoded by cth:Cthe_0372 or cpy:Cphy_3412 or clj:CLJU_c37240 or pmo:Pmob_1900.
- H2O + NADP + L-Glutamate <=> NADPH + NH3 + 2-Oxoglutarate + H+ in the cytosol. Glutamate Dehydrogenase 2 (EC 1.4.1.3, 1.4.1.4), encoded by cth:Cthe_0372 or esu:EUS_06500 or cpy:Cphy_3412 or clj:CLJU_c37240 or pmo:Pmob_1900 or mbj:KQ51_01037.
- H2O + L-Glutamine => NH3 + L-Glutamate in the cytosol. GLUN (EC 3.5.1.2, 3.5.1.38, 6.3.5.4), encoded by haxi:HAALTHF_04080n or cbv:U729_1172 or eac:EAL2_c10080 or csci:HDCHBGLK_01948.
- L-Glutamine + D-fructose-6-phosphate <=> L-Glutamate + D-Glucosamine phosphate in the cytosol. Glucosamine--Fructose-6-Phosphate Aminotransferase (Isomerizing) (EC 2.6.1.16), encoded by cth:Cthe_1162.
- ATP + NH3 + L-Glutamate => ADP + Phosphate + L-Glutamine + H+ in the cytosol. Glutamate-Ammonia Ligase (EC 6.3.1.2), encoded by ccel:CCDG5_0790 or cth:Cthe_0202.
- H2O + ATP + L-Aspartate + L-Glutamine => L-Asparagine + PPi + AMP + L-Glutamate + 2 H+ in the cytosol. AS (EC 6.3.5.4), encoded by far:ABE41_008315.

Subsystem: Alanine, aspartate and glutamate metabolism